140.36 (emmamglass/PATHGENN): Exchange and demand reactions
Organism: Borrelia hermsii
57 reactions.

Boundary reactions, extracellular, both ways: Thiamin; L-Histidine; L-Glutamate; Cytidine; Nitrate; L-Tryptophan; Oxalate; Deoxyadenosine; L-Threonine; L-Leucine; methanesulfonate; L-Methionine; L-Phenylalanine; Cl-; L-Asparagine; L-Cysteine; Mg; Adenosine; L-Alanine; D-Fructose; Folate; Fumarate; Phosphate; Fe2+; 3-Oxalomalate; Pyridoxol; PQQH2; Na+; Ca2+; L-Proline; Mn2+; Oxaloacetate; Deoxycytidine; Sulfate; L-Tyrosine; Riboflavin; PAN; BIOT; K+; Formate; Nicotinamide; Citrulline; L-Valine; Co2+; GLCN; H+; H2O; L-Arginine; L-Aspartate; L-Glutamine; Glycine; L-Isoleucine; L-Lysine; L-Serine; D-Glucose; Lignoceroyl-CoA.
Boundary reactions, cytosol, leaves the system: Biomass.